Glutamate metabolism in Streptococcus mutans T4
Subsystem of AGORA2 Streptococcus mutans T4, a genome-scale metabolic model of Streptococcus mutans T4, version 2.01. It holds 7 reactions and 11 genes.

1. D-Glutamate hydro-lyase (cyclizing)
   D-Glutamate <-> 5-Oxo-D-proline + H2O  (cytosol)
   Genes: pheA [WP_002264791.1] or SMU63_RS05905

2. glutamate racemase, EC 5.1.1.3
   D-Glutamate <-> L-glutamate  (cytosol)
   Genes: 857132.3.226.peg
   MetaNetX MNXR31606

3. L-Alanine Transaminase, EC 2.6.1.2
   2-Oxoglutarate + L-alanine <-> L-glutamate + Pyruvate  (cytosol)
   Genes: 857132.3.375.peg
   Rhea 19456; KEGG R00258; MetaNetX MNXR95698

4. ATP:L-glutamate 1-phosphotransferase
   ATP + L-glutamate + H+ <-> ADP + L-Glutamyl 1-phosphate  (cytosol)
   Genes: WP_002262488.1 or SMU63_RS07040

5. Glutamine Synthetase, EC 6.3.1.2
   ATP + L-glutamate + Ammonium -> ADP + L-glutamine + H+ + phosphate  (cytosol)
   Genes: 857132.3.485_18.peg
   Rhea 16172; KEGG R00253; MetaNetX MNXR100024

6. L-Glutamate:NADP+ oxidoreductase (transaminating), EC 1.4.1.13
   2 L-glutamate + NADP+ <-> 2-Oxoglutarate + L-glutamine + H+ + NADPH  (cytosol)
   Genes: unknown gene and (SMU63_RS07020 or SMU63_RS07015)
   MetaNetX MNXR31609

7. glutamate synthase (NADH2), EC 1.4.1.13
   2-Oxoglutarate + L-glutamine + H+ + NADH -> 2 L-glutamate + NAD+  (cytosol)
   Genes: 857132.3.486_1.peg or 857132.3.487_2.peg
   MetaNetX MNXR31608

Genes: 857132.3.375.peg, WP_002262488.1, SMU63_RS07040, 857132.3.485_18.peg, pheA, SMU63_RS05905, SMU63_RS07020, SMU63_RS07015, 857132.3.226.peg, 857132.3.486_1.peg, 857132.3.487_2.peg